Gut microbiome atlas model msp_0169: One carbon pool by folate
Organism: Roseburia sp. CAG:197 (metagenomic species pangenome msp_0169)
14 reactions.
The model file names no subsystems; reactions are grouped by the subsystem or pathway that their identifiers have in BiGG, VMH, KEGG or MetaCyc, so a group may be only a fragment of its pathway.

reaction | equation | compartment | EC | gene rule | PMID
rxn00684: 5,6,7,8-Tetrahydrofolate:NAD+ oxidoreductase | NADH + H+ + Dihydrofolate => NAD + Tetrahydrofolate | cytosol | 1.5.1.3 | - | -
rxn00690: Formate:tetrahydrofolate ligase (ADP-forming) | ATP + Formate + Tetrahydrofolate => ADP + Phosphate + 10-Formyltetrahydrofolate | cytosol | 3.5.4.9, 6.3.4.3 | - | -
rxn01211: 5,10-Methenyltetrahydrofolate 5-hydrolase(decyclizing) | H2O + 5-10-Methenyltetrahydrofolate <=> H+ + 10-Formyltetrahydrofolate | cytosol | 3.5.4.9, 6.3.4.3 | - | -
rxn06538: 10-Formyltetrahydrofolate:L-methionyl-tRNA N-formyltransferase | 10-Formyltetrahydrofolate + L-Methionyl-tRNA => H+ + Tetrahydrofolate + N-Formylmethionyl-tRNA | cytosol | 2.1.2.9 | - | -
rxn12649: dihydrofolate reductase | 2 NADP + Tetrahydrofolate => 2 NADPH + 2 H+ + Folate | cytosol | 1.5.1.3 | - | -
rxn14120: 5,6,7,8-Tetrahydrofolate:NAD+ oxidoreductase | 2 NAD + Tetrahydrofolate <=> 2 NADH + 2 H+ + Folate | cytosol | 1.5.1.3 | - | -
rxn00686: 5,6,7,8-Tetrahydrofolate:NADP+ oxidoreductase | NADPH + H+ + Dihydrofolate => NADP + Tetrahydrofolate | cytosol | 1.5.1.3 | - | -
rxn00907: 5,10-methylenetetrahydrofolate:NADP+ oxidoreductase | NADP + 5-10-Methylenetetrahydrofolate <=> NADPH + 5-10-Methenyltetrahydrofolate | cytosol | 1.5.1.5 | - | -
rxn03005 | H2O + 5-10-Methenyltetrahydrofolate + GAR => 2 H+ + Tetrahydrofolate + N-Formyl-GAR | cytosol | 2.1.2.2 | - | -
rxn00910: 5-methyltetrahydrofolate:NADP+ oxidoreductase | NADPH + H+ + 5-10-Methylenetetrahydrofolate => NADP + 5-Methyltetrahydrofolate | cytosol | 1.5.1.20, 1.7.99.5 | - | -
rxn01601: Dihydrofolate:NAD+ oxidoreductase | NAD + Dihydrofolate => NADH + H+ + Folate | cytosol | 1.5.1.3 | - | -
rxn01602: Dihydrofolate:NADP+ oxidoreductase | NADP + Dihydrofolate => NADPH + H+ + Folate | cytosol | 1.5.1.3 | - | -
rxn01653: 5-Formyltetrahydrofolate cyclo-ligase (ADP-forming) | ATP + 5-Formyltetrahydrofolate => ADP + Phosphate + 5-10-Methenyltetrahydrofolate | cytosol | 6.3.3.2 | - | -
rxn04954: 5-methyltetrahydrofolate:NAD+ oxidoreductase | NADH + H+ + 5-10-Methylenetetrahydrofolate => NAD + 5-Methyltetrahydrofolate | cytosol | 1.5.1.20 | - | -